F2R14 (sirno/niche_expansion_data): Alanine and Aspartate Metabolism
Organism: an organism or community that the file does not name
5 reactions and 10 genes.
The model file names no subsystems; reactions are grouped by the subsystem or pathway that their identifiers have in BiGG, VMH, KEGG or MetaCyc, so a group may be only a fragment of its pathway.

1. Alanine racemase (ALAR), EC 5.1.1.1
   L-Alanine ⇌ D-Alanine  (cytosol)
   Genes: SEED_fig_6666666_304703_peg_1593

2. L-alanine transaminase (ALATA_L), EC 2.6.1.2
   2-Oxoglutarate + L-Alanine ⇌ L-Glutamate + Pyruvate  (cytosol)
   Genes: SEED_fig_6666666_304703_peg_1796

3. Aspartate transaminase (ASPTA), EC 2.6.1.1
   2-Oxoglutarate + L-Aspartate ⇌ L-Glutamate + Oxaloacetate  (cytosol)
   Genes: SEED_fig_6666666_304703_peg_1054 or SEED_fig_6666666_304703_peg_1386 or SEED_fig_6666666_304703_peg_1421 or SEED_fig_6666666_304703_peg_1999 or SEED_fig_6666666_304703_peg_2344 or SEED_fig_6666666_304703_peg_833

4. L-asparaginase (ASNN), EC 3.5.1.38
   L-Asparagine + H2O → L-Aspartate + Ammonium  (cytosol)
   Genes: SEED_fig_6666666_304703_peg_3469

5. L-aspartate oxidase (ASPO1), EC 1.4.3.2
   L-Aspartate + H2O + O2 → Hydrogen peroxide + Ammonium + Oxaloacetate  (cytosol)
   Genes: SEED_fig_6666666_304703_peg_3552

Genes: SEED_fig_6666666_304703_peg_1593, SEED_fig_6666666_304703_peg_1796, SEED_fig_6666666_304703_peg_3469, SEED_fig_6666666_304703_peg_3552, SEED_fig_6666666_304703_peg_1054, SEED_fig_6666666_304703_peg_1386, SEED_fig_6666666_304703_peg_1421, SEED_fig_6666666_304703_peg_1999, SEED_fig_6666666_304703_peg_2344, SEED_fig_6666666_304703_peg_833